One subsystem of Pseudomonas_A_stutzeri_MAG_01__testmultiplegenomes_RAST_fbamodel_SEED_model (TheMEMOLab/SalmonMicrobialGenomeAtlas_SMGA), a genome-scale metabolic model of an organism or community that the file does not name: 14 reactions and 13 genes.
The model file names no subsystems; reactions are grouped by the subsystem or pathway that their identifiers have in BiGG, VMH, KEGG or MetaCyc, so a group may be only a fragment of its pathway.

1. 5 6 7 8 tetrahydrobiopterin NAD plus oxidoreductase, EC 1.5.1.34, 1.6.99.7
   NADH + H+ + Dihydrobiopterin ⇌ NAD + Tetrahydrobiopterin  (cytosol_0)
   Genes: Pseudomonas_A_stutzeri_MAG_01__testmultiplegenomes.RAST.CDS.2909

2. 5 6 7 8 tetrahydrobiopterin NADP plus oxidoreductase, EC 1.5.1.34
   NADPH + H+ + Dihydrobiopterin ⇌ NADP + Tetrahydrobiopterin  (cytosol_0)
   Genes: Pseudomonas_A_stutzeri_MAG_01__testmultiplegenomes.RAST.CDS.2909

3. chorismate:L-glutamine aminotransferase, EC 2.6.1.85
   L-Glutamine + Chorismate ⇌ L-Glutamate + ADC  (cytosol_0)
   Genes: Pseudomonas_A_stutzeri_MAG_01__testmultiplegenomes.RAST.CDS.604 or Pseudomonas_A_stutzeri_MAG_01__testmultiplegenomes.RAST.CDS.2605

4. 7,8-dihydropteroate:L-glutamate ligase (ADP-forming), EC 6.3.2.12, 6.3.2.17
   ATP + L-Glutamate + Dihydropteroate → ADP + Phosphate + H+ + Dihydrofolate  (cytosol_0)
   Genes: Pseudomonas_A_stutzeri_MAG_01__testmultiplegenomes.RAST.CDS.1154 and Pseudomonas_A_stutzeri_MAG_01__testmultiplegenomes.RAST.CDS.1154

5. 4-amino-4-deoxychorismate pyruvate-lyase, EC 4.1.3.38
   ADC → Pyruvate + H+ + ABEE  (cytosol_0)
   Genes: Pseudomonas_A_stutzeri_MAG_01__testmultiplegenomes.RAST.CDS.2008

6. 2 amino 4 hydroxy 6 hydroxymethyl 7 8 dihydropteridine diphosphate 4 aminobenzoate 2 amino 4 hydroxydihydropteridine 6 methenyltransferase, EC 2.5.1.15
   ABEE + 2-Amino-4-hydroxy-6-hydroxymethyl-7-8-dihydropteridinediphosphate → PPi + H+ + Dihydropteroate  (cytosol_0)
   Genes: Pseudomonas_A_stutzeri_MAG_01__testmultiplegenomes.RAST.CDS.833 or (Pseudomonas_A_stutzeri_MAG_01__testmultiplegenomes.RAST.CDS.4217 or Pseudomonas_A_stutzeri_MAG_01__testmultiplegenomes.RAST.CDS.855)

7. 2 amino 4 hydroxy 6 hydroxymethyl 7 8 dihydropteridine 4 aminobenzoate 2 amino 4 hydroxydihydropteridine 6 methenyltransferase, EC 2.5.1.15
   ABEE + 6-hydroxymethyl dihydropterin ⇌ H2O + Dihydropteroate  (cytosol_0)
   Genes: Pseudomonas_A_stutzeri_MAG_01__testmultiplegenomes.RAST.CDS.833 or (Pseudomonas_A_stutzeri_MAG_01__testmultiplegenomes.RAST.CDS.4217 or Pseudomonas_A_stutzeri_MAG_01__testmultiplegenomes.RAST.CDS.855)

8. GTP 8 9 hydrolase, EC 3.5.4.16
   H2O + GTP → Formamidopyrimidine nucleoside triphosphate  (cytosol_0)
   Genes: Pseudomonas_A_stutzeri_MAG_01__testmultiplegenomes.RAST.CDS.631 or Pseudomonas_A_stutzeri_MAG_01__testmultiplegenomes.RAST.CDS.2549

9. formamidopyrimidine nucleoside triphosphate amidohydrolase, EC 3.5.4.16
   H2O + Formamidopyrimidine nucleoside triphosphate ⇌ Formate + H+ + 2,5-Diaminopyrimidine nucleoside triphosphate  (cytosol_0)
   Genes: Pseudomonas_A_stutzeri_MAG_01__testmultiplegenomes.RAST.CDS.2549 or Pseudomonas_A_stutzeri_MAG_01__testmultiplegenomes.RAST.CDS.631

10. 2 5 Diaminopyrimidine nucleoside triphosphate mutase, EC 3.5.4.16
   2,5-Diaminopyrimidine nucleoside triphosphate ⇌ 2,5-Diamino-6-(5'-triphosphoryl-3',4'-trihydroxy-2'-oxopentyl)- amino-4-oxopyrimidine  (cytosol_0)
   Genes: Pseudomonas_A_stutzeri_MAG_01__testmultiplegenomes.RAST.CDS.631 or Pseudomonas_A_stutzeri_MAG_01__testmultiplegenomes.RAST.CDS.2549

11. 2 Amino 4 hydroxy 6 erythro 1 2 3 trihydroxypropyl dihydropteridine triphosphate hydrolase, EC 3.5.4.16
   2,5-Diamino-6-(5'-triphosphoryl-3',4'-trihydroxy-2'-oxopentyl)- amino-4-oxopyrimidine → H2O + 7,8-Dihydroneopterin 3'-triphosphate  (cytosol_0)
   Genes: Pseudomonas_A_stutzeri_MAG_01__testmultiplegenomes.RAST.CDS.116 or (Pseudomonas_A_stutzeri_MAG_01__testmultiplegenomes.RAST.CDS.2549 or Pseudomonas_A_stutzeri_MAG_01__testmultiplegenomes.RAST.CDS.631)

12. 2 Amino 4 hydroxy 6 erythro 1 2 3 trihydroxypropyl dihydropteridine triphosphate phosphohydrolase alkaline optimum, EC 3.1.3.1
   3 H2O + 7,8-Dihydroneopterin 3'-triphosphate → 3 Phosphate + 3 H+ + Dihydroneopterin  (cytosol_0)
   Genes: Pseudomonas_A_stutzeri_MAG_01__testmultiplegenomes.RAST.CDS.1805

13. 2 amino 4 hydroxy 6 D erythro 1 2 3 trihydroxypropyl 7 8 dihydropteridine glycolaldehyde lyase, EC 4.1.2.25
   Dihydroneopterin ⇌ Glycolaldehyde + 6-hydroxymethyl dihydropterin  (cytosol_0)
   Genes: Pseudomonas_A_stutzeri_MAG_01__testmultiplegenomes.RAST.CDS.4216

14. ATP 2 amino 4 hydroxy 6 hydroxymethyl 7 8 dihydropteridine 6 pyrophosphotransferase, EC 2.7.6.3
   ATP + 6-hydroxymethyl dihydropterin → AMP + H+ + 2-Amino-4-hydroxy-6-hydroxymethyl-7-8-dihydropteridinediphosphate  (cytosol_0)
   Genes: Pseudomonas_A_stutzeri_MAG_01__testmultiplegenomes.RAST.CDS.4217 or Pseudomonas_A_stutzeri_MAG_01__testmultiplegenomes.RAST.CDS.855

Subsystem: Folate biosynthesis